Cardiolipin Biosynthesis CL(i-12:0/i-14:0/i-21:0/i-21:0) (SMP0051994, PW052902)

Organism: Homo sapiens
Category: Metabolite Pathway / Disease

Description:
Cardiolipin (CL) is an important component of the inner mitochondrial membrane where it constitutes about 20% of the total lipid composition. It is essential for the optimal function of numerous enzymes that are involved in mitochondrial energy metabolism. (Wikipedia) Cardiolipin biosynthesis occurs mainly in the mitochondria, but there also exists an alternative synthesis route for CDP-diacylglycerol that takes place in the endoplasmic reticulum. This second route may supplement this pathway. All membrane-localized enzymes are coloured dark green in the image. First, dihydroxyacetone phosphate (or glycerone phosphate) from glycolysis is used by the cytosolic enzyme glycerol-3-phosphate dehydrogenase [NAD(+)] to synthesize sn-glycerol 3-phosphate. Second, the mitochondrial outer membrane enzyme glycerol-3-phosphate acyltransferase esterifies an acyl-group to the sn-1 position of sn-glycerol 3-phosphate to form 1-acyl-sn-glycerol 3-phosphate (lysophosphatidic acid or LPA). Third, the enzyme 1-acyl-sn-glycerol-3-phosphate acyltransferase converts LPA into phosphatidic acid (PA or 1,2-diacyl-sn-glycerol 3-phosphate) by esterifying an acyl-group to the sn-2 position of the glycerol backbone. PA is then transferred to the inner mitochondrial membrane to continue cardiolipin synthesis. Fourth, magnesium-dependent phosphatidate cytidylyltransferase catalyzes the conversion of PA into CDP-diacylglycerol. Fifth, CDP-diacylglycerol--glycerol-3-phosphate 3-phosphatidyltransferase synthesizes phosphatidylglycerophosphate (PGP). Sixth, phosphatidylglycerophosphatase and protein-tyrosine phosphatase dephosphorylates PGP to form phosphatidylglycerol (PG). Last, cardiolipin synthase catalyzes the synthesis of cardiolipin by transferring a phosphatidyl group from a second CDP-diacylglycerol to PG. It requires a divalent metal cation cofactor. Newly synthesized cardiolipins undergo remodeling, a process carried out by the enzyme tafazzin. A mutated tafazzin gene disrupts this post-synthetic remodeling and causes Barth syndrome (BTHS), an X-linked human disease (PMID: 16973164). BTHS patients seem to lack acyl specificity and consequently, many potential cardiolipin species can exist (PMID: 16226238).

Reactions and transport:
1. NADH + Dihydroxyacetone phosphate + Hydrogen Ion => NAD + Glycerol 3-phosphate; catalyst: Glycerol-3-phosphate dehydrogenase [NAD(+)], cytoplasmic (GPD1)
2. Isododecanoyl-CoA + Glycerol 3-phosphate => Coenzyme A + LPA(i-12:0/0:0); catalyst: Glycerol-3-phosphate acyltransferase 1, mitochondrial (GPAM)
3. LPA(i-12:0/0:0) + Isotetradecanoyl-CoA => Coenzyme A + PA(i-12:0/i-14:0); catalyst: 1-acyl-sn-glycerol-3-phosphate acyltransferase epsilon (AGPAT5)
4. PA(i-12:0/i-14:0) + Cytidine triphosphate => Pyrophosphate + CDP-DG(i-12:0/i-14:0); catalyst: Phosphatidate cytidylyltransferase 2 (CDS2); EC 2.7.7.41
5. Glycerol 3-phosphate + CDP-DG(i-12:0/i-14:0) => Cytidine monophosphate + PGP(i-12:0/i-14:0); catalyst: CDP-diacylglycerol--glycerol-3-phosphate 3-phosphatidyltransferase, mitochondrial (PGS1); EC 2.7.8.5
6. PGP(i-12:0/i-14:0) + Water => PG(i-12:0/i-14:0) + Phosphate; catalyst: Phosphatidylglycerophosphatase and protein-tyrosine phosphatase 1 (PTPMT1)
7. CDP-DG(i-21:0/i-21:0) + PG(i-12:0/i-14:0) => Cytidine monophosphate + CL(i-12:0/i-14:0/i-21:0/i-21:0); catalyst: Cardiolipin synthase (CRLS1)

Linked pathways:
Glycolysis via Dihydroxyacetone phosphate

Proteins:
Phosphatidate cytidylyltransferase 2 (CDS2, O95674); Cardiolipin synthase (CRLS1, Q9UJA2); CDP-diacylglycerol--glycerol-3-phosphate 3-phosphatidyltransferase, mitochondrial (PGS1, Q32NB8); Glycerol-3-phosphate acyltransferase 1, mitochondrial (GPAM, Q9HCL2); Glycerol-3-phosphate dehydrogenase [NAD(+)], cytoplasmic (GPD1, P21695); Phosphatidylglycerophosphatase and protein-tyrosine phosphatase 1 (PTPMT1, Q8WUK0); 1-acyl-sn-glycerol-3-phosphate acyltransferase epsilon (AGPAT5, Q9NUQ2)

Metabolites:
CDP-DG(i-12:0/i-14:0); CDP-DG(i-21:0/i-21:0); CL(i-12:0/i-14:0/i-21:0/i-21:0); Coenzyme A; Cytidine monophosphate; Cytidine triphosphate; Dihydroxyacetone phosphate; Glycerol 3-phosphate; Hydrogen Ion; Isododecanoyl-CoA; Isotetradecanoyl-CoA; LPA(i-12:0/0:0); NAD; NADH; PA(i-12:0/i-14:0); PG(i-12:0/i-14:0); PGP(i-12:0/i-14:0); Phosphate; Pyrophosphate; Water

References:
PMID 16678169, PMID 21173190, PMID 22409430, PMID 18238778, PMID 16460752, PMID 24549054, PMID 7772607, PMID 14702039, PMID 17974005